# Cardiolipin Biosynthesis CL(i-13:0/i-15:0/a-13:0/i-19:0) (SMP0057893, PW058818)

Organism: Homo sapiens
Category: Disease

## Description
Cardiolipin (CL) is an important component of the inner mitochondrial membrane where it constitutes about 20% of the total lipid composition. It is essential for the optimal function of numerous enzymes that are involved in mitochondrial energy metabolism. (Wikipedia) Cardiolipin biosynthesis occurs mainly in the mitochondria, but there also exists an alternative synthesis route for CDP-diacylglycerol that takes place in the endoplasmic reticulum. This second route may supplement this pathway. All membrane-localized enzymes are coloured dark green in the image. First, dihydroxyacetone phosphate (or glycerone phosphate) from glycolysis is used by the cytosolic enzyme glycerol-3-phosphate dehydrogenase [NAD(+)] to synthesize sn-glycerol 3-phosphate. Second, the mitochondrial outer membrane enzyme glycerol-3-phosphate acyltransferase esterifies an acyl-group to the sn-1 position of sn-glycerol 3-phosphate to form 1-acyl-sn-glycerol 3-phosphate (lysophosphatidic acid or LPA). Third, the enzyme 1-acyl-sn-glycerol-3-phosphate acyltransferase converts LPA into phosphatidic acid (PA or 1,2-diacyl-sn-glycerol 3-phosphate) by esterifying an acyl-group to the sn-2 position of the glycerol backbone. PA is then transferred to the inner mitochondrial membrane to continue cardiolipin synthesis. Fourth, magnesium-dependent phosphatidate cytidylyltransferase catalyzes the conversion of PA into CDP-diacylglycerol. Fifth, CDP-diacylglycerol--glycerol-3-phosphate 3-phosphatidyltransferase synthesizes phosphatidylglycerophosphate (PGP). Sixth, phosphatidylglycerophosphatase and protein-tyrosine phosphatase dephosphorylates PGP to form phosphatidylglycerol (PG). Last, cardiolipin synthase catalyzes the synthesis of cardiolipin by transferring a phosphatidyl group from a second CDP-diacylglycerol to PG. It requires a divalent metal cation cofactor. Newly synthesized cardiolipins undergo remodeling, a process carried out by the enzyme tafazzin. A mutated tafazzin gene disrupts this post-synthetic remodeling and causes Barth syndrome (BTHS), an X-linked human disease (PMID: 16973164). BTHS patients seem to lack acyl specificity and consequently, many potential cardiolipin species can exist (PMID: 16226238).

## Proteins
Phosphatidate cytidylyltransferase 2 (CDS2, O95674); Cardiolipin synthase (CRLS1, Q9UJA2); CDP-diacylglycerol--glycerol-3-phosphate 3-phosphatidyltransferase, mitochondrial (PGS1, Q32NB8); Glycerol-3-phosphate acyltransferase 1, mitochondrial (GPAM, Q9HCL2); Glycerol-3-phosphate dehydrogenase [NAD(+)], cytoplasmic (GPD1, P21695); Phosphatidylglycerophosphatase and protein-tyrosine phosphatase 1 (PTPMT1, Q8WUK0); 1-acyl-sn-glycerol-3-phosphate acyltransferase epsilon (AGPAT5, Q9NUQ2)

## Metabolites
CDP-DG(a-13:0/i-19:0); CDP-DG(i-13:0/i-15:0); CL(i-13:0/i-15:0/a-13:0/i-19:0); Coenzyme A; Cytidine monophosphate; Cytidine triphosphate; Dihydroxyacetone phosphate; Glycerol 3-phosphate; Hydrogen Ion; Isopentadecanoyl-CoA; Isotridecanoyl-CoA; LPA(i-13:0/0:0); NAD; NADH; PA(i-13:0/i-15:0); PG(i-13:0/i-15:0); PGP(i-13:0/i-15:0); Phosphate; Pyrophosphate; Water

## Steps
1. NADH + Dihydroxyacetone phosphate + Hydrogen Ion => NAD + Glycerol 3-phosphate; catalysed by Glycerol-3-phosphate dehydrogenase [NAD(+)], cytoplasmic (GPD1)
2. Isotridecanoyl-CoA + Glycerol 3-phosphate => Coenzyme A + LPA(i-13:0/0:0); catalysed by Glycerol-3-phosphate acyltransferase 1, mitochondrial (GPAM)
3. LPA(i-13:0/0:0) + Isopentadecanoyl-CoA => Coenzyme A + PA(i-13:0/i-15:0); catalysed by 1-acyl-sn-glycerol-3-phosphate acyltransferase epsilon (AGPAT5)
4. PA(i-13:0/i-15:0) + Cytidine triphosphate => CDP-DG(i-13:0/i-15:0) + Pyrophosphate; catalysed by Phosphatidate cytidylyltransferase 2 (CDS2); EC 2.7.7.41
5. CDP-DG(i-13:0/i-15:0) + Glycerol 3-phosphate => Cytidine monophosphate + PGP(i-13:0/i-15:0); catalysed by CDP-diacylglycerol--glycerol-3-phosphate 3-phosphatidyltransferase, mitochondrial (PGS1); EC 2.7.8.5
6. Water + PGP(i-13:0/i-15:0) => PG(i-13:0/i-15:0) + Phosphate; catalysed by Phosphatidylglycerophosphatase and protein-tyrosine phosphatase 1 (PTPMT1)
7. PG(i-13:0/i-15:0) + CDP-DG(a-13:0/i-19:0) => Cytidine monophosphate + CL(i-13:0/i-15:0/a-13:0/i-19:0); catalysed by Cardiolipin synthase (CRLS1)

## Linked pathways
Glycolysis via Dihydroxyacetone phosphate

## References
PMID 16678169, PMID 21173190, PMID 22409430, PMID 18238778, PMID 16460752, PMID 24549054, PMID 7772607, PMID 14702039, PMID 17974005